One subsystem of 1828555.0 (lanl/friendlyNets), a genome-scale metabolic model of Butyricicoccus sp. N15.MGS-46: 24 reactions and 11 genes.
The model file names no subsystems; reactions are grouped by the subsystem or pathway that their identifiers have in BiGG, VMH, KEGG or MetaCyc, so a group may be only a fragment of its pathway.

- (R)-3-Hydroxyoctanoyl-[acyl-carrier protein] <-> (2E)-Octenoyl-[acp] + H2O in the cytosol. (3R)-3-Hydroxybutanoyl-[acyl-carrier-protein] hydro-lyase (EC 2.3.1.85, 2.3.1.86, 4.2.1.58), encoded by WP_199667351.1.
- (R)-3-Hydroxybutanoyl-[acyl-carrier protein] <-> But-2-enoyl-[acyl-carrier protein] + H2O in the cytosol. (3R)-3-Hydroxybutanoyl-[acyl-carrier-protein] hydro-lyase (EC 4.2.1.58), encoded by WP_199667351.1.
- HMA <-> (2E)-Tetradecenoyl-[acp] + H2O in the cytosol. (3R)-3-Hydroxypalmitoyl-[acyl-carrier-protein] hydro-lyase (EC 2.3.1.85, 2.3.1.86, 4.2.1.59), encoded by WP_199667351.1.
- R-3-hydroxypalmitoyl-acyl-carrierprotein- + NADP <-> 3-oxohexadecanoyl-acp + NADPH in the cytosol. (3R)-3-Hydroxypalmitoyl-[acyl-carrier-protein]:NADP+ oxidoreductase (EC 1.1.1.100, 2.3.1.85, 2.3.1.86), encoded by WP_270478059.1.
- D-3-Hydroxydodecanoyl-[acp] + NADP <-> NADPH + 3-oxododecanoyl-acp in the cytosol. (3R)-3-Hydroxydodecanoyl-[acyl-carrier-protein]:NADP+ oxidoreductase (EC 1.1.1.100, 2.3.1.85, 2.3.1.86), encoded by WP_270478059.1.
- (R)-3-Hydroxydecanoyl-[acyl-carrier protein] + NADP <-> 3-oxodecanoyl-acp + NADPH + H+ in the cytosol. (3R)-3-Hydroxydecanoyl-[acyl-carrier-protein]:NADP+ oxidoreductase (EC 1.1.1.100, 2.3.1.85, 2.3.1.86), encoded by WP_270478059.1.
- D-3-Hydroxyhexanoyl-[acp] + NADP <-> NADPH + 3-Oxohexanoyl-[acp] in the cytosol. (3R)-3-Hydroxyhexanoyl-[acyl-carrier-protein]:NADP+ oxidoreductase (EC 1.1.1.100, 2.3.1.85, 2.3.1.86), encoded by WP_270478059.1.
- D-3-Hydroxyhexanoyl-[acp] <-> (2E)-Hexenoyl-[acp] + H2O in the cytosol. (3R)-3-Hydroxybutanoyl-[acyl-carrier-protein] hydro-lyase (EC 2.3.1.85, 2.3.1.86, 4.2.1.58), encoded by WP_199667351.1.
- NADP + (R)-3-Hydroxybutanoyl-[acyl-carrier protein] <-> NADPH + Acetoacetyl-ACP in the cytosol. (3R)-3-Hydroxybutanoyl-[acyl-carrier protein]:NADP+ oxidoreductase (EC 1.1.1.100, 2.3.1.85, 2.3.1.86), encoded by WP_270478059.1.
- ATP + CoA + Palmitate -> Palmitoyl-CoA + PPi + AMP + H+ in the cytosol. Palmitate:CoA ligase (AMP-forming) (EC 6.2.1.3), encoded by WP_270477556.1 or WP_199667359.1.
- NADP + HMA <-> NADPH + 3-oxotetradecanoyl-acp in the cytosol. (3R)-3-Hydroxytetradecanoyl-[acyl-carrier-protein]:NADP+ oxidoreductase (EC 1.1.1.100, 2.3.1.85, 2.3.1.86), encoded by WP_270478059.1.
- D-3-Hydroxydodecanoyl-[acp] <-> (2E)-Dodecenoyl-[acp] + H2O in the cytosol. (3R)-3-Hydroxybutanoyl-[acyl-carrier-protein] hydro-lyase (EC 2.3.1.85, 2.3.1.86, 4.2.1.58), encoded by WP_199667351.1.
- ATP + Acetyl-CoA + H2CO3 -> ADP + Phosphate + H+ + Malonyl-CoA in the cytosol. Acetyl-CoA:carbon-dioxide ligase (ADP-forming) (EC 6.4.1.2), encoded by WP_110435153.1 or WP_270478149.1.
- H+ + Malonyl-CoA + ACP <-> CoA + Malonyl-acyl-carrierprotein- in the cytosol. Malonyl-CoA:[acyl-carrier-protein] S-malonyltransferase (EC 2.3.1.39, 2.3.1.85, 2.3.1.86), encoded by WP_110435152.1 or WP_270478030.1.
- Butyryl-ACP + Malonyl-acyl-carrierprotein- -> 3-Oxohexanoyl-[acp] + CO2 + ACP in the cytosol. butyryl-[acyl-carrier protein]:malonyl-[acyl-carrier-protein] C-acyltransferase (decarboxylating) (EC 2.3.1.179, 2.3.1.180, 2.3.1.41), encoded by WP_118478632.1 or WP_118360849.1.
- Acetyl-CoA + ACP <-> CoA + Acetyl-ACP in the cytosol. acetyl-CoA:[acyl-carrier-protein] S-acetyltransferase (EC 2.3.1.179, 2.3.1.180, 2.3.1.38), encoded by WP_110435152.1.
- Acetyl-ACP + Malonyl-acyl-carrierprotein- -> CO2 + Acetoacetyl-ACP + ACP in the cytosol. Acyl-[acyl-carrier-protein]:malonyl-[acyl-carrier-protein] C-acyltransferase (decarboxylating) (EC 2.3.1.179, 2.3.1.180, 2.3.1.41), encoded by WP_118478632.1 or WP_118360849.1.
- Hexanoyl-ACP + H+ + Malonyl-acyl-carrierprotein- -> 3-oxooctanoyl-acp + CO2 + ACP in the cytosol. hexanoyl-[acyl-carrier protein]:malonyl-[acyl-carrier-protein] C-acyltransferase (decarboxylating) (EC 2.3.1.179, 2.3.1.180, 2.3.1.41), encoded by WP_118478632.1 or WP_118360849.1.
- NADP + (R)-3-Hydroxyoctanoyl-[acyl-carrier protein] <-> NADPH + H+ + 3-oxooctanoyl-acp in the cytosol. (3R)-3-Hydroxyoctanoyl-[acyl-carrier-protein]:NADP+ oxidoreductase (EC 1.1.1.100, 2.3.1.85, 2.3.1.86), encoded by WP_270478059.1.
- Acetyl-CoA + Malonyl-acyl-carrierprotein- -> Acetoacetyl-ACP + CoA + CO2 in the cytosol. FabH (EC 2.3.1.180), encoded by WP_243029897.1.
- Decanoyl-ACP + Malonyl-acyl-carrierprotein- -> 3-oxododecanoyl-acp + CO2 + ACP in the cytosol. Decanoyl-[acyl-carrier protein]:malonyl-[acyl-carrier-protein] C-acyltransferase (decarboxylating) (EC 2.3.1.179, 2.3.1.180, 2.3.1.41), encoded by WP_118478632.1 or WP_118360849.1.
- Dodecanoyl-ACP + Malonyl-acyl-carrierprotein- -> 3-oxotetradecanoyl-acp + CO2 + ACP in the cytosol. dodecanoyl-[acyl-carrier-protein]:malonyl-[acyl-carrier-protein] C-acyltransferase (decarboxylating) (EC 2.3.1.179, 2.3.1.180, 2.3.1.41), encoded by WP_118478632.1 or WP_118360849.1.
- Myristoyl-ACP + Malonyl-acyl-carrierprotein- -> CO2 + 3-oxohexadecanoyl-acp + ACP in the cytosol. Tetradecanoyl-[acyl-carrier protein]:malonyl-[acyl-carrier-protein] C-acyltransferase (decarboxylating) (EC 2.3.1.179, 2.3.1.180, 2.3.1.41), encoded by WP_118478632.1 or WP_118360849.1.
- Octanoyl-ACP + Malonyl-acyl-carrierprotein- -> CO2 + 3-oxodecanoyl-acp + ACP in the cytosol. Octanoyl-[acyl-carrier protein]:malonyl-[acyl-carrier-protein] C-acyltransferase (decarboxylating) (EC 2.3.1.179, 2.3.1.180, 2.3.1.41), encoded by WP_118478632.1 or WP_118360849.1.

Genes: WP_199667351.1, WP_118478632.1, WP_118360849.1, WP_243029897.1, WP_270478059.1, WP_110435152.1, WP_270478030.1, WP_270477556.1, WP_199667359.1, WP_110435153.1, WP_270478149.1

Subsystem: Fatty acid biosynthesis